Cardiolipin Biosynthesis CL(10:0/i-13:0/i-24:0/i-24:0) (SMP0181032, PW182724)

Organism: Homo sapiens
Category: Metabolic

Summary
Cardiolipin (CL) is an important component of the inner mitochondrial membrane where it constitutes about 20% of the total lipid composition. It is essential for the optimal function of numerous enzymes that are involved in mitochondrial energy metabolism (Wikipedia). Cardiolipin biosynthesis occurs mainly in the mitochondria, but there also exists an alternative synthesis route for CDP-diacylglycerol that takes place in the endoplasmic reticulum. This second route may supplement this pathway. All membrane-localized enzymes are coloured dark green in the image. First, dihydroxyacetone phosphate (or glycerone phosphate) from glycolysis is used by the cytosolic enzyme glycerol-3-phosphate dehydrogenase [NAD(+)] to synthesize sn-glycerol 3-phosphate. Second, the mitochondrial outer membrane enzyme glycerol-3-phosphate acyltransferase esterifies an acyl-group to the sn-1 position of sn-glycerol 3-phosphate to form 1-acyl-sn-glycerol 3-phosphate (lysophosphatidic acid or LPA). Third, the enzyme 1-acyl-sn-glycerol-3-phosphate acyltransferase converts LPA into phosphatidic acid (PA or 1,2-diacyl-sn-glycerol 3-phosphate) by esterifying an acyl-group to the sn-2 position of the glycerol backbone. PA is then transferred to the inner mitochondrial membrane to continue cardiolipin synthesis. Fourth, magnesium-dependent phosphatidate cytidylyltransferase catalyzes the conversion of PA into CDP-diacylglycerol. Fifth, CDP-diacylglycerol--glycerol-3-phosphate 3-phosphatidyltransferase synthesizes phosphatidylglycerophosphate (PGP). Sixth, phosphatidylglycerophosphatase and protein-tyrosine phosphatase dephosphorylates PGP to form phosphatidylglycerol (PG). Last, cardiolipin synthase catalyzes the synthesis of cardiolipin by transferring a phosphatidyl group from a second CDP-diacylglycerol to PG. It requires a divalent metal cation cofactor.

Proteins
Glycerol-3-phosphate dehydrogenase [NAD(+)], cytoplasmic (GPD1, P21695); 1-Acyl-sn-glycerol-3-phosphate acyltransferase epsilon (AGPAT5, Q9NUQ2); Phosphatidate cytidylyltransferase 2 (CDS2, O95674); CDP-diacylglycerol--glycerol-3-phosphate 3-phosphatidyltransferase, mitochondrial (PGS1, Q32NB8); Phosphatidylglycerophosphatase and protein-tyrosine phosphatase 1 (PTPMT1, Q8WUK0); Cardiolipin synthase (CRLS1, Q9UJA2); Glycerol-3-phosphate acyltransferase

Genes in the diagram
GPAM

Metabolites
CDP-DG(i-24:0/i-24:0); Coenzyme A; Cytidine monophosphate; Cytidine triphosphate; Decanoyl-CoA; Dihydroxyacetone phosphate; Glycerol 3-phosphate; Hydrogen Ion; Isotridecanoyl-CoA; LysoPA(10:0/0:0); NAD; NADH; PA(10:0/i-13:0); PG(16:0/16:0); Phosphate; Pyrophosphate; Water

Reactions among these elements
1. Dihydroxyacetone phosphate + NADH => Glycerol 3-phosphate + NAD; enzyme: Glycerol-3-phosphate dehydrogenase [NAD(+)], cytoplasmic (GPD1)
2. Decanoyl-CoA + Glycerol 3-phosphate => Coenzyme A + LysoPA(10:0/0:0); enzyme: Glycerol-3-phosphate acyltransferase (GPAM), glycerol-3-phosphate acyltransferase
3. LysoPA(10:0/0:0) + Isotridecanoyl-CoA => Coenzyme A + PA(10:0/i-13:0); enzyme: 1-Acyl-sn-glycerol-3-phosphate acyltransferase epsilon

References
PMID 16678169, PMID 21173190, PMID 22409430, PMID 18238778, PMID 16460752, PMID 24549054, PMID 7772607, PMID 14702039, PMID 17974005